2-Oxocarboxylic acid metabolism - Stomatobaculum sp. F0698
KEGG pathway stom01210
Organism: Stomatobaculum sp. F0698 (Prokaryotes > Bacteria > Clostridia > Stomatobaculum)
Derived from the reference map by orthology, which does not show that the pathway is active here.
Class: Pathway map

Leucine biosynthesis, 2-oxoisovalerate => 2-oxoisocaproate (module M00432, complete in this genome)
(1) 3-Methyl-2-oxobutanoic acid + Acetyl-CoA => alpha-Isopropylmalate. alpha-Isopropylmalate + CoA <=> Acetyl-CoA + 3-Methyl-2-oxobutanoic acid + H2O (R01213, EC 2.3.3.13). Catalysed by 2-isopropylmalate synthase: leuA (QU660_08600).
(2) alpha-Isopropylmalate => (2R,3S)-3-Isopropylmalate. alpha-Isopropylmalate <=> 2-Isopropylmaleate + H2O (R03968, EC 4.2.1.33). Catalysed by 3-isopropylmalate/(R)-2-methylmalate dehydratase large subunit: QU660_07260, QU660_07270; 3-isopropylmalate/(R)-2-methylmalate dehydratase small subunit: QU660_07265, leuD (QU660_07275). Then: (2R,3S)-3-Isopropylmalate <=> 2-Isopropylmaleate + H2O (R04001, EC 4.2.1.33). Catalysed by 3-isopropylmalate/(R)-2-methylmalate dehydratase large subunit: QU660_07260, QU660_07270; 3-isopropylmalate/(R)-2-methylmalate dehydratase small subunit: QU660_07265, leuD.
(3) (2R,3S)-3-Isopropylmalate => 4-Methyl-2-oxopentanoate. (2R,3S)-3-Isopropylmalate + NAD+ <=> (2S)-2-Isopropyl-3-oxosuccinate + NADH + H+ (R04426, EC 1.1.1.85). Catalysed by 3-isopropylmalate dehydrogenase: leuB (QU660_07385). Then: 4-Methyl-2-oxopentanoate + CO2 <=> (2S)-2-Isopropyl-3-oxosuccinate (R01652). Non-enzymatic.

Valine/isoleucine biosynthesis, pyruvate => valine / 2-oxobutanoate => isoleucine (module M00019, partly present)
(1) Pyruvate => (S)-2-Acetolactate. (S)-2-Acetolactate + CO2 <=> 2 Pyruvate (R00226, EC 2.2.1.6). Catalysed by acetolactate synthase I/II/III large subunit: QU660_01445, ilvB (QU660_07375), ilvB (QU660_09620); acetolactate synthase I/III small subunit: ilvN (QU660_05055), ilvN (QU660_09615).
(2) (S)-2-Acetolactate <=> 3-Hydroxy-3-methyl-2-oxobutanoic acid (R05071, EC 1.1.1.86). Catalysed by ketol-acid reductoisomerase: ilvC (QU660_05050).
(3) 3-Hydroxy-3-methyl-2-oxobutanoic acid => (R)-2,3-Dihydroxy-3-methylbutanoate. (R)-2,3-Dihydroxy-3-methylbutanoate + NADP+ <=> 3-Hydroxy-3-methyl-2-oxobutanoic acid + NADPH + H+ (R04440, EC 1.1.1.86). Catalysed by ketol-acid reductoisomerase: ilvC.
Alternative to steps 2-3: (S)-2-Acetolactate => (R)-2,3-Dihydroxy-3-methylbutanoate. (R)-2,3-Dihydroxy-3-methylbutanoate + NADP+ <=> (S)-2-Acetolactate + NADPH + H+ (R04439, EC 1.1.1.86). Catalysed by ketol-acid reductoisomerase: ilvC.
(4) (R)-2,3-Dihydroxy-3-methylbutanoate => 3-Methyl-2-oxobutanoic acid. (R)-2,3-Dihydroxy-3-methylbutanoate <=> 3-Methyl-2-oxobutanoic acid + H2O (R04441, EC 4.2.1.9). Catalysed by dihydroxy-acid dehydratase: ilvD (QU660_07380).
(5) 3-Methyl-2-oxobutanoic acid <=> L-Valine. Reaction R01214. No gene is listed for this step.
(6) New starting compound: 2-Oxobutanoate => (S)-2-Aceto-2-hydroxybutanoate. Pyruvate + 2-Oxobutanoate <=> (S)-2-Aceto-2-hydroxybutanoate + CO2 (R08648, EC 2.2.1.6). Catalysed by acetolactate synthase I/II/III large subunit: QU660_01445, ilvB; acetolactate synthase I/III small subunit: ilvN.
(7) (S)-2-Aceto-2-hydroxybutanoate <=> (R)-3-Hydroxy-3-methyl-2-oxopentanoate (R05069, EC 1.1.1.86). Catalysed by ketol-acid reductoisomerase: ilvC.
(8) (R)-3-Hydroxy-3-methyl-2-oxopentanoate => (R)-2,3-Dihydroxy-3-methylpentanoate. (R)-2,3-Dihydroxy-3-methylpentanoate + NADP+ <=> (R)-3-Hydroxy-3-methyl-2-oxopentanoate + NADPH + H+ (R05068, EC 1.1.1.86). Catalysed by ketol-acid reductoisomerase: ilvC.
(9) (R)-2,3-Dihydroxy-3-methylpentanoate => (S)-3-Methyl-2-oxopentanoic acid. (R)-2,3-Dihydroxy-3-methylpentanoate <=> (S)-3-Methyl-2-oxopentanoic acid + H2O (R05070, EC 4.2.1.9). Catalysed by dihydroxy-acid dehydratase: ilvD.
(10) (S)-3-Methyl-2-oxopentanoic acid <=> L-Isoleucine. Reaction R02199. No gene is listed for this step.

Isoleucine biosynthesis, pyruvate => 2-oxobutanoate (module M00535, partly present)
(1) Pyruvate => (R)-2-Methylmalate. Reaction R07399. No gene is listed for this step.
(2) (R)-2-Methylmalate => 2-Methylmaleate. (R)-2-Methylmalate <=> 2-Methylmaleate + H2O (R03896, EC 4.2.1.35). Catalysed by 3-isopropylmalate/(R)-2-methylmalate dehydratase large subunit: QU660_07260, QU660_07270; 3-isopropylmalate/(R)-2-methylmalate dehydratase small subunit: QU660_07265, leuD.
(3) 2-Methylmaleate => D-erythro-3-Methylmalate. 2-Methylmaleate + H2O <=> D-erythro-3-Methylmalate (R03898, EC 4.2.1.35). Catalysed by 3-isopropylmalate/(R)-2-methylmalate dehydratase large subunit: QU660_07260, QU660_07270; 3-isopropylmalate/(R)-2-methylmalate dehydratase small subunit: QU660_07265, leuD.
(4) D-erythro-3-Methylmalate => 2-Oxobutanoate. 2-Oxobutanoate + CO2 + NADH + H+ <=> D-erythro-3-Methylmalate + NAD+ (R00994, EC 1.1.1.85). Catalysed by 3-isopropylmalate dehydrogenase: leuB.

Further reactions
L-Aspartate => 4-Phospho-L-aspartate. ATP + L-Aspartate <=> ADP + 4-Phospho-L-aspartate (R00480, EC 2.7.2.4). Catalysed by aspartate kinase: QU660_06155.
4-Phospho-L-aspartate => L-Aspartate 4-semialdehyde. L-Aspartate 4-semialdehyde + Orthophosphate + NADP+ <=> 4-Phospho-L-aspartate + NADPH + H+ (R02291, EC 1.2.1.11). Catalysed by aspartate-semialdehyde dehydrogenase: asd (QU660_05625).
Links 2-Oxoglutarate + L-Phenylalanine and L-Glutamate + Phenylpyruvate. L-Phenylalanine + 2-Oxoglutarate <=> Phenylpyruvate + L-Glutamate (R00694, EC 2.6.1.1). Catalysed by aspartate aminotransferase: QU660_03390.
Links 2-Oxoglutarate + L-Tyrosine and L-Glutamate + 3-(4-Hydroxyphenyl)pyruvate. L-Tyrosine + 2-Oxoglutarate <=> 3-(4-Hydroxyphenyl)pyruvate + L-Glutamate (R00734, EC 2.6.1.1). Catalysed by aspartate aminotransferase: QU660_03390.
Pyruvate => Acetyl-CoA. 2 Reduced ferredoxin + Acetyl-CoA + CO2 + 2 H+ <=> 2 Oxidized ferredoxin + Pyruvate + CoA (R01196, EC 1.2.7.1). Catalysed by pyruvate-ferredoxin/flavodoxin oxidoreductase: nifJ (QU660_04110).
Pyruvate => Acetyl-CoA. Pyruvate + CoA + Oxidized flavodoxin <=> Acetyl-CoA + CO2 + Reduced flavodoxin (R10866, EC 1.2.8.1). Catalysed by pyruvate-ferredoxin/flavodoxin oxidoreductase: nifJ.
Oxaloacetate <=> L-Aspartate. L-Aspartate + 2-Oxoglutarate <=> Oxaloacetate + L-Glutamate (R00355, EC 2.6.1.1). Catalysed by aspartate aminotransferase: QU660_03390.
alpha-Isopropylmalate => (2R,3S)-3-Isopropylmalate. (2R,3S)-3-Isopropylmalate <=> alpha-Isopropylmalate (R10170, EC 4.2.1.33). Catalysed by 3-isopropylmalate/(R)-2-methylmalate dehydratase large subunit: QU660_07260, QU660_07270; 3-isopropylmalate/(R)-2-methylmalate dehydratase small subunit: QU660_07265, leuD.
(2R,3S)-3-Isopropylmalate => 4-Methyl-2-oxopentanoate. (2R,3S)-3-Isopropylmalate + NAD+ <=> 4-Methyl-2-oxopentanoate + CO2 + NADH + H+ (R10052, EC 1.1.1.85). Catalysed by 3-isopropylmalate dehydrogenase: leuB.
2-(2'-Methylthio)ethylmalic acid <=> 3-(2'-Methylthio)ethylmalic acid (R08620, EC 4.2.1.170). Catalysed by 3-isopropylmalate/(R)-2-methylmalate dehydratase large subunit: QU660_07260, QU660_07270.
2-(3'-Methylthio)propylmalic acid <=> 3-(3'-Methylthio)propylmalic acid (R08624, EC 4.2.1.170). Catalysed by 3-isopropylmalate/(R)-2-methylmalate dehydratase large subunit: QU660_07260, QU660_07270.
2-(4'-Methylthio)butylmalic acid <=> 3-(4'-Methylthio)butylmalic acid (R08628, EC 4.2.1.170). Catalysed by 3-isopropylmalate/(R)-2-methylmalate dehydratase large subunit: QU660_07260, QU660_07270.
2-(5'-Methylthio)pentylmalic acid <=> 3-(5'-Methylthio)pentylmalic acid (R08634, EC 4.2.1.170). Catalysed by 3-isopropylmalate/(R)-2-methylmalate dehydratase large subunit: QU660_07260, QU660_07270.
2-(6'-Methylthio)hexylmalic acid <=> 3-(6'-Methylthio)hexylmalic acid (R08641, EC 4.2.1.170). Catalysed by 3-isopropylmalate/(R)-2-methylmalate dehydratase large subunit: QU660_07260, QU660_07270.
2-(7'-Methylthio)heptylmalic acid <=> 3-(7'-Methylthio)heptylmalic acid (R08645, EC 4.2.1.170). Catalysed by 3-isopropylmalate/(R)-2-methylmalate dehydratase large subunit: QU660_07260, QU660_07270.

Modules complete in this genome
Leucine biosynthesis, 2-oxoisovalerate => 2-oxoisocaproate (M00432)
Pyruvate oxidation, pyruvate => acetyl-CoA (M00307)
